One subsystem of Mada85 (Talon-Jost/SynCom), a genome-scale metabolic model of an organism or community that the file does not name: 4 reactions and 1 gene.

1. Choline:oxygen 1-oxidoreductase, EC 1.1.3.17
   O2 + 2 Choline → 2 H2O + 2 Betaine aldehyde  (cytosol)
   Genes: gnl_DSMZ_unitig_0_quiver_consensus_1609683_1608058

2. betaine aldehyde:oxygen oxidoreductase, EC 1.1.3.17
   H2O + O2 + Betaine aldehyde → H+ + H2O2 + BET  (cytosol)
   Genes: gnl_DSMZ_unitig_0_quiver_consensus_1609683_1608058

3. Choline:oxygen 1-oxidoreductase, EC 1.1.3.17
   O2 + Choline → H2O2 + Betaine aldehyde  (cytosol)
   Genes: gnl_DSMZ_unitig_0_quiver_consensus_1609683_1608058

4. choline oxidase, EC 1.1.3.17
   H2O + 2 O2 + Choline → H+ + 2 H2O2 + BET  (cytosol)
   Genes: gnl_DSMZ_unitig_0_quiver_consensus_1609683_1608058

Subsystem: choline degradation II